Galactose metabolism in Streptococcus sp SK140
Subsystem of AGORA2 Streptococcus sp SK140, a genome-scale metabolic model of Streptococcus sp SK140, version 2.01. It holds 8 reactions and 11 genes.

- H2O + Lactose 6-phosphate <=> 6-Phospho-D-galactose + beta D-glucose in the cytosol. 6-phospho-beta-galactosidase (EC 3.2.1.85), encoded by HMPREF1116_RS05930.
- 6-Phospho-D-galactose <=> D-Tagatose 6-phosphate in the cytosol. galactose-6-phosphate isomerase (EC 5.3.1.26), encoded by HMPREF1116_RS10915 or HMPREF1116_RS10910.
- D-Glucose 1-phosphate + H+ + UTP <=> Diphosphate + UDPglucose in the cytosol. UTP-Glucose-1-Phosphate Uridylyltransferase (EC 2.7.7.9), encoded by HMPREF1116_RS02700.
- UDPglucose <=> UDP-D-galactose(2-) in the cytosol. UDPglucose 4-Epimerase (EC 5.1.3.2), encoded by HMPREF1116_RS10760.
- D-galactopyranose 1-phosphate + H+ + UTP <=> Diphosphate + UDP-D-galactose(2-) in the cytosol. Galactose-1-Phosphate Uridylyltransferase (EC 2.7.7.10, 2.7.7.64), encoded by HMPREF1116_RS05775.
- H2O + Lactose => D-Galactose + D-glucose in the cytosol. b-galactosidase (EC 3.2.1.23), encoded by HMPREF1116_RS05880 or HMPREF1116_RS05265.
- ATP + D-Galactose => ADP + D-galactopyranose 1-phosphate + H+ in the cytosol. Galactokinase (EC 2.7.1.6), encoded by HMPREF1116_RS05785.
- D-Tagatose 1,6-biphosphate <=> Dihydroxyacetone phosphate + Glyceraldehyde 3-phosphate in the cytosol. Tagatose-bisphosphate aldolase (EC 4.1.2.40), encoded by HMPREF1116_RS10900 or HMPREF1116_RS05910.

Genes: HMPREF1116_RS05930, HMPREF1116_RS10915, HMPREF1116_RS10910, HMPREF1116_RS05785, HMPREF1116_RS05775, HMPREF1116_RS02700, HMPREF1116_RS05880, HMPREF1116_RS05265, HMPREF1116_RS10900, HMPREF1116_RS05910, HMPREF1116_RS10760